Heavy Metal Tolerance in an organism or community that the file does not name
Subsystem of NP_bin_49_pep (JianfengLiu1/Biohydrogen_GEMs_iMeta), a genome-scale metabolic model of an organism or community that the file does not name. It holds 4 reactions and 1 gene.
The model file names no subsystems; reactions are grouped by the subsystem or pathway that their identifiers have in BiGG, VMH, KEGG or MetaCyc, so a group may be only a fragment of its pathway.

1. Cadmium  Cd2  transport out via proton antiport  cytosolexternal
   Cadmium [cytosol] + H+ [periplasm] → Cadmium [extracellular space] + H+ [cytosol]
   Genes: NP_bin_49_GM000795

2. Cadmium  Cd2  transport out via proton antiport  periplasmexternal
   Cadmium [periplasm] + H+ [periplasm] → Cadmium [extracellular space] + H+ [cytosol]
   Genes: NP_bin_49_GM000795

3. Zinc  Zn2  transport out via proton antiport  cytosolexternal
   H+ [periplasm] + Zinc [cytosol] → H+ [cytosol] + Zinc [extracellular space]
   Genes: NP_bin_49_GM000795

4. Zinc  Zn2  transport out via proton antiport  periplasmexternal
   H+ [periplasm] + Zinc [periplasm] → H+ [cytosol] + Zinc [extracellular space]
   Genes: NP_bin_49_GM000795